mycobacterial sulfolipid biosynthesis in an organism or community that the file does not name
Subsystem of C_symbiosum (DriesClose/Validation-PaRMMoSaHN), a genome-scale metabolic model of an organism or community that the file does not name. It holds 6 reactions and 2 genes.

- H2O + Dodecanoyl-ACP -> H+ + ACP + ddca in the cytosol. Dodecanoyl-[acyl-carrier-protein] hydrolase (EC 3.1.2.21), encoded by NOEMGP_01235 or NOEMGP_14025. KEGG R04014; MetaNetX MNXR108591.
- H2O + Decanoyl-ACP -> H+ + ACP + Decanoate in the cytosol. fatty-acyl-ACP hydrolase (EC 3.1.2.14), no gene assigned. KEGG R08158; MetaNetX MNXR111735.
- H2O + Myristoyl-ACP -> H+ + ACP + Myristic acid in the cytosol. fatty-acyl-ACP hydrolase (EC 3.1.2.14), no gene assigned. KEGG R08159; MetaNetX MNXR111736.
- H2O + Octanoyl-ACP -> H+ + ACP + octanoate in the cytosol. fatty-acyl-ACP hydrolase (EC 3.1.2.14), no gene assigned. KEGG R08157; MetaNetX MNXR111734.
- H2O + Octadecanoyl-ACP -> H+ + ACP + ocdca in the cytosol. fatty-acyl-ACP hydrolase (EC 3.1.2.14), no gene assigned.
- H2O + Stearoyl-[acyl-carrier protein] -> H+ + ACP + ocdca in the cytosol. RXN-9548 (EC 3.1.2.14), no gene assigned.